A KEGG organism pathway
Organism: Escherichia coli O8 IAI1 (commensal) (Prokaryotes > Bacteria > Enterobacteria > Escherichia)
Genes are placed on KEGG's reference pathway by orthology. The organism may not use every step.

## Reaction sequence 1
1) L-Glutamate => L-Glutamyl-tRNA(Glu). tRNA(Glu) + L-Glutamate + ATP <=> L-Glutamyl-tRNA(Glu) + Diphosphate + AMP (R05578, EC 6.1.1.17). Catalysed by glutamyl-tRNA synthetase: gltX (ECIAI1_2463).
2) L-Glutamyl-tRNA(Glu) => (S)-4-Amino-5-oxopentanoate. L-Glutamyl-tRNA(Glu) + NADPH + H+ <=> (S)-4-Amino-5-oxopentanoate + tRNA(Glu) + NADP+ (R04109, EC 1.2.1.70). Catalysed by glutamyl-tRNA reductase: hemA (ECIAI1_1231).
3) (S)-4-Amino-5-oxopentanoate => 5-Aminolevulinate. 5-Aminolevulinate <=> (S)-4-Amino-5-oxopentanoate (R02272, EC 5.4.3.8). Catalysed by glutamate-1-semialdehyde 2,1-aminomutase: hemL (ECIAI1_0152).
4) 5-Aminolevulinate => Porphobilinogen. 2 5-Aminolevulinate <=> Porphobilinogen + 2 H2O (R00036, EC 4.2.1.24). Catalysed by porphobilinogen synthase: hemB (ECIAI1_0368).
5) Porphobilinogen => Hydroxymethylbilane. 4 Porphobilinogen + H2O <=> Hydroxymethylbilane + 4 Ammonia (R00084, EC 2.5.1.61). Catalysed by hydroxymethylbilane synthase: hemC (ECIAI1_3991).
6) Hydroxymethylbilane => Uroporphyrinogen III. Hydroxymethylbilane <=> Uroporphyrinogen III + H2O (R03165, EC 4.2.1.75). Catalysed by uroporphyrinogen-III synthase: hemD (ECIAI1_3990).
7) Uroporphyrinogen III => Coproporphyrinogen III. Uroporphyrinogen III <=> Coproporphyrinogen III + 4 CO2 (R03197, EC 4.1.1.37). Catalysed by uroporphyrinogen decarboxylase: hemE (ECIAI1_4212).
8) Coproporphyrinogen III => Protoporphyrinogen IX. Coproporphyrinogen III + Oxygen <=> Protoporphyrinogen IX + 2 CO2 + 2 H2O (R03220, EC 1.3.3.3). Catalysed by coproporphyrinogen III oxidase: hemF (ECIAI1_2493). Alternatively: Coproporphyrinogen III + 2 S-Adenosyl-L-methionine <=> Protoporphyrinogen IX + 2 CO2 + 2 L-Methionine + 2 5'-Deoxyadenosine (R06895, EC 1.3.98.3). Catalysed by oxygen-independent coproporphyrinogen III oxidase: hemN (ECIAI1_4066).
9) Protoporphyrinogen IX => Protoporphyrin. Protoporphyrinogen IX + 3 Quinone <=> Protoporphyrin + 3 Hydroquinone (R09489, EC 1.3.5.3). Catalysed by menaquinone-dependent protoporphyrinogen oxidase: hemG (ECIAI1_4043).
10) Protoporphyrin => Heme. Protoporphyrin + Fe2+ <=> Heme + 2 H+ (R00310, EC 4.98.1.1). Catalysed by protoporphyrin/coproporphyrin ferrochelatase: hemH (ECIAI1_0478).

## Reaction sequence 2
1) L-Glutamyl-tRNA(Glu) => (S)-4-Amino-5-oxopentanoate. Reaction R04109 (hemA), as in step 2 of reaction sequence 1.
2) (S)-4-Amino-5-oxopentanoate => 5-Aminolevulinate. Reaction R02272 (hemL), as in step 3 of reaction sequence 1.
3) 5-Aminolevulinate => Porphobilinogen. Reaction R00036 (hemB), as in step 4 of reaction sequence 1.
4) Porphobilinogen => Hydroxymethylbilane. Reaction R00084 (hemC), as in step 5 of reaction sequence 1.
5) Hydroxymethylbilane => Uroporphyrinogen III. Reaction R03165 (hemD), as in step 6 of reaction sequence 1.
6) Uroporphyrinogen III => Precorrin 2. 2 S-Adenosyl-L-methionine + Uroporphyrinogen III <=> 2 S-Adenosyl-L-homocysteine + Precorrin 2 (R03194, EC 2.1.1.107). Catalysed by uroporphyrin-III C-methyltransferase / precorrin-2 dehydrogenase / sirohydrochlorin ferrochelatase: cysG (ECIAI1_3507); uroporphyrin-III C-methyltransferase: hemX (ECIAI1_3989).
7) Precorrin 2 => Sirohydrochlorin. Precorrin 2 + NAD+ <=> Sirohydrochlorin + NADH + H+ (R03947, EC 1.3.1.76). Catalysed by uroporphyrin-III C-methyltransferase / precorrin-2 dehydrogenase / sirohydrochlorin ferrochelatase: cysG.
8) Sirohydrochlorin => Siroheme. Siroheme + 2 H+ <=> Fe2+ + Sirohydrochlorin (R02864, EC 4.99.1.4). Catalysed by uroporphyrin-III C-methyltransferase / precorrin-2 dehydrogenase / sirohydrochlorin ferrochelatase: cysG.

## Reaction sequence 3 (genes listed for only part of it)
1) Cob(II)yrinate a,c diamide => Adenosyl cobyrinate a,c diamide. 2 ATP + 2 Cob(II)yrinate a,c diamide + [Reduced NADPH---hemoprotein reductase] <=> 2 Triphosphate + 2 Adenosyl cobyrinate a,c diamide + [Oxidized NADPH---hemoprotein reductase] (R12184, EC 2.5.1.17). Catalysed by cob(I)alamin adenosyltransferase: btuR (ECIAI1_1288).
2) Adenosyl cobyrinate a,c diamide => Adenosyl cobyrinate hexaamide. Reaction R05225. No gene is listed for this step.
3) Adenosyl cobyrinate hexaamide => Adenosyl cobinamide. Reaction R07302. No gene is listed for this step.
4) Adenosyl cobinamide => Adenosyl cobinamide phosphate. Adenosyl cobinamide + ATP <=> Adenosyl cobinamide phosphate + ADP (R05221, EC 2.7.1.156). Catalysed by adenosylcobinamide kinase / adenosylcobinamide-phosphate guanylyltransferase: cobU (ECIAI1_2074). Alternatively: Adenosyl cobinamide + GTP <=> Adenosyl cobinamide phosphate + GDP (R06558, EC 2.7.1.156). Catalysed by adenosylcobinamide kinase / adenosylcobinamide-phosphate guanylyltransferase: cobU.
5) Adenosyl cobinamide phosphate => Adenosine-GDP-cobinamide. Adenosyl cobinamide phosphate + GTP <=> Adenosine-GDP-cobinamide + Diphosphate (R05222, EC 2.7.7.62). Catalysed by adenosylcobinamide kinase / adenosylcobinamide-phosphate guanylyltransferase: cobU.
6) New starting compound: Dimethylbenzimidazole => N1-(5-Phospho-alpha-D-ribosyl)-5,6-dimethylbenzimidazole. Nicotinate D-ribonucleotide + Dimethylbenzimidazole <=> Nicotinate + N1-(5-Phospho-alpha-D-ribosyl)-5,6-dimethylbenzimidazole + H+ (R04148, EC 2.4.2.21). Catalysed by nicotinate-nucleotide--dimethylbenzimidazole phosphoribosyltransferase: cobT (ECIAI1_2072).
7) N1-(5-Phospho-alpha-D-ribosyl)-5,6-dimethylbenzimidazole => alpha-Ribazole. N1-(5-Phospho-alpha-D-ribosyl)-5,6-dimethylbenzimidazole + H2O <=> alpha-Ribazole + Orthophosphate (R04594, EC 3.1.3.73). Catalysed by alpha-ribazole phosphatase: phpB (ECIAI1_0622).
8) Adenosine-GDP-cobinamide + alpha-Ribazole => Cobamide coenzyme. Cobamide coenzyme + GMP <=> Adenosine-GDP-cobinamide + alpha-Ribazole (R05223, EC 2.7.8.26). Catalysed by adenosylcobinamide-GDP ribazoletransferase: cobS (ECIAI1_2073).

## Further reactions
- Coproporphyrin III => Fe-coproporphyrin III. Fe-coproporphyrin III + 2 H+ <=> Coproporphyrin III + Fe2+ (R11329, EC 4.99.1.9). Catalysed by protoporphyrin/coproporphyrin ferrochelatase: hemH.
- Cob(I)yrinate a,c diamide => Adenosyl cobyrinate a,c diamide. Cob(I)yrinate a,c diamide + ATP <=> Adenosyl cobyrinate a,c diamide + Triphosphate (R05220, EC 2.5.1.17). Catalysed by cob(I)alamin adenosyltransferase: btuR.
- Uroporphyrinogen I => Coproporphyrinogen I. Uroporphyrinogen I <=> Coproporphyrinogen I + 4 CO2 (R04972, EC 4.1.1.37). Catalysed by uroporphyrinogen decarboxylase: hemE.
- Fe2+ => Fe3+. Oxygen + 4 Fe2+ + 4 H+ <=> 4 Fe3+ + 2 H2O (R00078, EC 1.16.3.1). Catalysed by bacterioferritin: bfr (ECIAI1_3473).
- Bilirubin beta-diglucuronide => D-Urobilinogen. Bilirubin beta-diglucuronide + 2 H2O + 3 Reduced acceptor <=> D-Urobilinogen + 2 D-Glucuronate + 3 Acceptor (R04979, EC 3.2.1.31). Catalysed by beta-glucuronidase: uidA (ECIAI1_1668).
- Heme => Heme O. Heme + H2O + trans,trans-Farnesyl diphosphate <=> Heme O + Diphosphate (R07411, EC 2.5.1.141). Catalysed by heme o synthase: cyoE (ECIAI1_0431).
- Cob(I)alamin => Cobamide coenzyme. ATP + Cob(I)alamin <=> Triphosphate + Cobamide coenzyme (R01492, EC 2.5.1.154, 2.5.1.17). Catalysed by ethanolamine utilization cobalamin adenosyltransferase: eutT (ECIAI1_2507); cob(I)alamin adenosyltransferase: btuR.
- Cobinamide => Adenosyl cobinamide. ATP + Cobinamide <=> Triphosphate + Adenosyl cobinamide (R07268, EC 2.5.1.17). Catalysed by cob(I)alamin adenosyltransferase: btuR.

The pathway described above: Porphyrin metabolism - Escherichia coli O8 IAI1 (commensal)
KEGG pathway ecr00860
Class: Metabolism > Metabolism of cofactors and vitamins

Porphyrins are a group of chemical compounds with the backbone ring structure consisting of four linked pyrrole units. Metal complexes of porphyrins, as well as those of corrinoids with the one-carbon shorter ring structure, play important biological roles. They include iron-containing heme, magnesium-containing chlorophyll, nickel-containing coenzyme F430 and cobalt-containing cobamide (such as vitamin B12 coenzyme) as shown in this map.

## Modules complete in this genome
- Heme biosynthesis, plants and bacteria, glutamate => heme (M00121)
- Siroheme biosynthesis, glutamyl-tRNA => siroheme (M00846)
